ecoli_rdeFBA2 (YannickDuport/rdeFBA-Variability): Reactions with no subsystem (part 1 of 2)
Organism: an organism or community that the file does not name
215 reactions and 135 genes.

1. ADK
   Adenosine triphosphate + Adenosine monophosphate -> 2 Adenosine diphosphate  (cytosol)
   Genes: adk_ADK

2. ADK_rev
   2 Adenosine diphosphate -> Adenosine triphosphate + Adenosine monophosphate  (cytosol)
   Genes: adk_ADK

3. GLPK
   Glycerol + Adenosine triphosphate -> Glycerol 3-phosphate + Adenosine diphosphate  (cytosol)
   Genes: glpK_GLPK

4. GLPA
   Glycerol 3-phosphate + Ubiquinone -> Dihydroxyacetone phosphate + Ubiquinol  (cytosol)
   Genes: glpA, glpB, glpC_GLPA

5. FBAR_rev
   Glyceraldehyde 3-phosphate + Dihydroxyacetone phosphate -> Fructose 1,6-diphosphate  (cytosol)
   Genes: fba_FBAR

6. FBAR
   Fructose 1,6-diphosphate -> Glyceraldehyde 3-phosphate + Dihydroxyacetone phosphate  (cytosol)
   Genes: fba_FBAR

7. GAPAR
   Glyceraldehyde 3-phosphate + Phosphate (inorganic) + Nicotinamide adenine dinucleotide -> Nicotinamide adenine dinucleotide reduced + 1,3-bis-Phosphoglycerate + Intracellular H+  (cytosol)
   Genes: gapA_GAPAR

8. ADHER
   Acetyl-CoA + 2 Nicotinamide adenine dinucleotide reduced + 2 Intracellular H+ -> Ethanol + 2 Nicotinamide adenine dinucleotide + Coenzyme A  (cytosol)
   Genes: adhE_ADHER

9. ADHER_rev
   Ethanol + 2 Nicotinamide adenine dinucleotide + Coenzyme A -> Acetyl-CoA + 2 Nicotinamide adenine dinucleotide reduced + 2 Intracellular H+  (cytosol)
   Genes: adhE_ADHER

10. ACEB
   Acetyl-CoA + Glyoxylate -> Coenzyme A + Malate + Intracellular H+  (cytosol)
   Genes: aceB_ACEB

11. DLD1R
   Pyruvate + Nicotinamide adenine dinucleotide reduced + Intracellular H+ -> Nicotinamide adenine dinucleotide + D-Lactate  (cytosol)
   Genes: dld_DLD1R

12. DLD1R_rev
   Nicotinamide adenine dinucleotide + D-Lactate -> Pyruvate + Nicotinamide adenine dinucleotide reduced + Intracellular H+  (cytosol)
   Genes: dld_DLD1R

13. GAPAR_rev
   Nicotinamide adenine dinucleotide reduced + 1,3-bis-Phosphoglycerate + Intracellular H+ -> Glyceraldehyde 3-phosphate + Phosphate (inorganic) + Nicotinamide adenine dinucleotide  (cytosol)
   Genes: gapA_GAPAR

14. PTAR
   Acetyl-CoA + Phosphate (inorganic) -> Acetyl-phosphate + Coenzyme A  (cytosol)
   Genes: pta_PTAR

15. ACKAR
   Acetyl-phosphate + Adenosine diphosphate -> Adenosine triphosphate + Acetate  (cytosol)
   Genes: ackA_ACKAR

16. ACKAR_rev
   Adenosine triphosphate + Acetate -> Acetyl-phosphate + Adenosine diphosphate  (cytosol)
   Genes: ackA_ACKAR

17. PTAR_rev
   Acetyl-phosphate + Coenzyme A -> Acetyl-CoA + Phosphate (inorganic)  (cytosol)
   Genes: pta_PTAR

18. GLTA
   Acetyl-CoA + Oxaloacetate -> Coenzyme A + Citrate + Intracellular H+  (cytosol)
   Genes: gltA_GLTA

19. ACNAR
   Citrate -> Isocitrate  (cytosol)
   Genes: acnA_ACNAR

20. ACEA
   Isocitrate -> Glyoxylate + Succinate  (cytosol)
   Genes: aceA_ACEA

21. SDHA1
   Succinate + Flavin adenine dinucleotide -> Flavin adenine dinucleotide reduced + Fumarate  (cytosol)
   Genes: sdhA, sdhB, sdhC, sdhD_SDHA1

22. FRDA
   Fumarate + Flavin adenine dinucleotide reduced -> Succinate + Flavin adenine dinucleotide  (cytosol)
   Genes: frdA, frdB, frdC, frdD_FRDA

23. SUCCR_rev
   Adenosine triphosphate + Coenzyme A + Succinate -> Succinate CoA + Adenosine diphosphate + Phosphate (inorganic)  (cytosol)
   Genes: sucC, sucD_SUCCR

24. SUCCR
   Succinate CoA + Adenosine diphosphate + Phosphate (inorganic) -> Adenosine triphosphate + Coenzyme A + Succinate  (cytosol)
   Genes: sucC, sucD_SUCCR

25. FUMAR
   Fumarate -> Malate  (cytosol)
   Genes: fumA_FUMAR

26. FUMAR_rev
   Malate -> Fumarate  (cytosol)
   Genes: fumA_FUMAR

27. FUMBR
   Fumarate -> Malate  (cytosol)
   Genes: fumB_FUMBR

28. FUMBR_rev
   Malate -> Fumarate  (cytosol)
   Genes: fumB_FUMBR

29. FUMCR
   Fumarate -> Malate  (cytosol)
   Genes: fumC_FUMCR

30. FUMCR_rev
   Malate -> Fumarate  (cytosol)
   Genes: fumC_FUMCR

31. MAEB
   Malate + Nicotinamide adenine dinucleotide phosphate -> Carbon dioxide + Dihydronicotinamide adenine dinucleotide phosphate reduced + Pyruvate  (cytosol)
   Genes: maeB_MAEB

32. GPSAR_rev
   Dihydroxyacetone phosphate + Dihydronicotinamide adenine dinucleotide phosphate reduced -> Glycerol 3-phosphate + Nicotinamide adenine dinucleotide phosphate  (cytosol)
   Genes: gpsA_GPSAR

33. GLPD
   Glycerol 3-phosphate + Ubiquinone -> Dihydroxyacetone phosphate + Ubiquinol  (cytosol)
   Genes: glpD_GLPD

34. TPIAR_rev
   Dihydroxyacetone phosphate -> Glyceraldehyde 3-phosphate  (cytosol)
   Genes: tpiA_TPIAR

35. TALAR
   Glyceraldehyde 3-phosphate + sedo-Heptulose -> Erythrose 4-phosphate + Fructose 6-phosphate  (cytosol)
   Genes: talA_TALAR

36. TALAR_rev
   Erythrose 4-phosphate + Fructose 6-phosphate -> Glyceraldehyde 3-phosphate + sedo-Heptulose  (cytosol)
   Genes: talA_TALAR

37. TALBR
   Glyceraldehyde 3-phosphate + sedo-Heptulose -> Erythrose 4-phosphate + Fructose 6-phosphate  (cytosol)
   Genes: talB_TALBR

38. TALBR_rev
   Erythrose 4-phosphate + Fructose 6-phosphate -> Glyceraldehyde 3-phosphate + sedo-Heptulose  (cytosol)
   Genes: talB_TALBR

39. TKTA1R_rev
   Glyceraldehyde 3-phosphate + sedo-Heptulose -> Ribose 5-phosphate + Xylulose-5-phosphate  (cytosol)
   Genes: tktA_TKTA1R

40. RPIAR_rev
   Ribose 5-phosphate -> Ribulose 5-phosphate  (cytosol)
   Genes: rpiA_RPIAR

41. RPER
   Ribulose 5-phosphate -> Xylulose-5-phosphate  (cytosol)
   Genes: rpe_RPER

42. RPER_rev
   Xylulose-5-phosphate -> Ribulose 5-phosphate  (cytosol)
   Genes: rpe_RPER

43. RPIAR
   Ribulose 5-phosphate -> Ribose 5-phosphate  (cytosol)
   Genes: rpiA_RPIAR

44. RPIBR_rev
   Ribose 5-phosphate -> Ribulose 5-phosphate  (cytosol)
   Genes: rpiB_RPIBR

45. RPIBR
   Ribulose 5-phosphate -> Ribose 5-phosphate  (cytosol)
   Genes: rpiB_RPIBR

46. TKTA1R
   Ribose 5-phosphate + Xylulose-5-phosphate -> Glyceraldehyde 3-phosphate + sedo-Heptulose  (cytosol)
   Genes: tktA_TKTA1R

47. TKTB1R_rev
   Glyceraldehyde 3-phosphate + sedo-Heptulose -> Ribose 5-phosphate + Xylulose-5-phosphate  (cytosol)
   Genes: tktB_TKTB1R

48. TKTB1R
   Ribose 5-phosphate + Xylulose-5-phosphate -> Glyceraldehyde 3-phosphate + sedo-Heptulose  (cytosol)
   Genes: tktB_TKTB1R

49. TKTA2R_rev
   Fructose 6-phosphate + Glyceraldehyde 3-phosphate -> Xylulose-5-phosphate + Erythrose 4-phosphate  (cytosol)
   Genes: tktA_TKTA2R

50. TKTA2R
   Xylulose-5-phosphate + Erythrose 4-phosphate -> Fructose 6-phosphate + Glyceraldehyde 3-phosphate  (cytosol)
   Genes: tktA_TKTA2R

51. PFKA
   Fructose 6-phosphate + Adenosine triphosphate -> Fructose 1,6-diphosphate + Adenosine diphosphate + Intracellular H+  (cytosol)
   Genes: pfkA_PFKA

52. MDHR_rev
   Nicotinamide adenine dinucleotide reduced + Oxaloacetate + Intracellular H+ -> Malate + Nicotinamide adenine dinucleotide  (cytosol)
   Genes: mdh_MDHR

53. MDHR
   Malate + Nicotinamide adenine dinucleotide -> Nicotinamide adenine dinucleotide reduced + Oxaloacetate + Intracellular H+  (cytosol)
   Genes: mdh_MDHR

54. ZWFR_rev
   D-6-Phosphate-glucono-delta-lactone + Dihydronicotinamide adenine dinucleotide phosphate reduced + Intracellular H+ -> Glucose 6-phosphate + Nicotinamide adenine dinucleotide phosphate  (cytosol)
   Genes: zwf_ZWFR

55. PGIR
   Glucose 6-phosphate -> Fructose 6-phosphate  (cytosol)
   Genes: pgi_PGIR

56. PFKB
   Fructose 6-phosphate + Adenosine triphosphate -> Fructose 1,6-diphosphate + Adenosine diphosphate + Intracellular H+  (cytosol)
   Genes: pfkB_PFKB

57. PGIR_rev
   Fructose 6-phosphate -> Glucose 6-phosphate  (cytosol)
   Genes: pgi_PGIR

58. PGMR_rev
   Glucose 6-phosphate -> Glucose 1-phosphate  (cytosol)
   Genes: pgm_PGMR

59. GALUR
   Glucose 1-phosphate + Uridine triphosphate -> UDP Glucose + Pyrophosphate  (cytosol)
   Genes: galU_GALUR

60. GALER_rev
   UDP Glucose -> UDP Galactose  (cytosol)
   Genes: galE_GALER

61. GALER
   UDP Galactose -> UDP Glucose  (cytosol)
   Genes: galE_GALER

62. GALUR_rev
   UDP Glucose + Pyrophosphate -> Glucose 1-phosphate + Uridine triphosphate  (cytosol)
   Genes: galU_GALUR

63. PGMR
   Glucose 1-phosphate -> Glucose 6-phosphate  (cytosol)
   Genes: pgm_PGMR

64. ZWFR
   Glucose 6-phosphate + Nicotinamide adenine dinucleotide phosphate -> D-6-Phosphate-glucono-delta-lactone + Dihydronicotinamide adenine dinucleotide phosphate reduced + Intracellular H+  (cytosol)
   Genes: zwf_ZWFR

65. ICDAR_rev
   Carbon dioxide + Dihydronicotinamide adenine dinucleotide phosphate reduced + a-Ketoglutarate -> Isocitrate + Nicotinamide adenine dinucleotide phosphate  (cytosol)
   Genes: icdA_ICDAR

66. ACNAR_rev
   Isocitrate -> Citrate  (cytosol)
   Genes: acnA_ACNAR

67. ACNBR
   Citrate -> Isocitrate  (cytosol)
   Genes: acnB_ACNBR

68. ACNBR_rev
   Isocitrate -> Citrate  (cytosol)
   Genes: acnB_ACNBR

69. ICDAR
   Isocitrate + Nicotinamide adenine dinucleotide phosphate -> Carbon dioxide + Dihydronicotinamide adenine dinucleotide phosphate reduced + a-Ketoglutarate  (cytosol)
   Genes: icdA_ICDAR

70. SUCA
   a-Ketoglutarate + Nicotinamide adenine dinucleotide + Coenzyme A -> Carbon dioxide + Nicotinamide adenine dinucleotide reduced + Succinate CoA  (cytosol)
   Genes: sucA, sucB, lpdA_SUCA

71. Quota_rest
   41.25 Adenosine triphosphate + 3.54 Nicotinamide adenine dinucleotide + 18.22 Dihydronicotinamide adenine dinucleotide phosphate reduced + 0.2 Glucose 6-phosphate + 0.07 Fructose 6-phosphate + 0.89 Ribose 5-phosphate + 0.36 Erythrose 4-phosphate + 0.12 Glyceraldehyde 3-phosphate + 1.49 3-Phosphoglycerate + 0.51 Phosphoenolpyruvate + 2.83 Pyruvate + 3.74 Acetyl-CoA + 1.78 Oxaloacetate + 1.07 a-Ketoglutarate -> 3.74 Coenzyme A + 41.25 Adenosine diphosphate + 41.25 Phosphate (inorganic) + 3.54 Nicotinamide adenine dinucleotide reduced + 18.22 Nicotinamide adenine dinucleotide phosphate + 41.25 Intracellular H+ + Quota_rest  (cytosol)

72. PNTA1
   Dihydronicotinamide adenine dinucleotide phosphate reduced + Nicotinamide adenine dinucleotide -> Nicotinamide adenine dinucleotide phosphate + Nicotinamide adenine dinucleotide reduced  (cytosol)
   Genes: pntA, pntB_PNTA1

73. GALTR
   Galactose 1-Phosphate + Uridine triphosphate -> Pyrophosphate + UDP Galactose  (cytosol)
   Genes: galT_GALTR

74. GALTR_rev
   Pyrophosphate + UDP Galactose -> Galactose 1-Phosphate + Uridine triphosphate  (cytosol)
   Genes: galT_GALTR

75. GALKR_rev
   Galactose 1-Phosphate + Adenosine diphosphate -> Galactose + Adenosine triphosphate  (cytosol)
   Genes: galK_GALKR

76. GALKR
   Galactose + Adenosine triphosphate -> Galactose 1-Phosphate + Adenosine diphosphate  (cytosol)
   Genes: galK_GALKR

77. GALM1R_rev
   Galactose -> b-D-Galactose  (cytosol)
   Genes: galM_GALM1R

78. GALM1R
   b-D-Galactose -> Galactose  (cytosol)
   Genes: galM_GALM1R

79. TKTB2R_rev
   Fructose 6-phosphate + Glyceraldehyde 3-phosphate -> Xylulose-5-phosphate + Erythrose 4-phosphate  (cytosol)
   Genes: tktB_TKTB2R

80. TKTB2R
   Xylulose-5-phosphate + Erythrose 4-phosphate -> Fructose 6-phosphate + Glyceraldehyde 3-phosphate  (cytosol)
   Genes: tktB_TKTB2R

81. TPIAR
   Glyceraldehyde 3-phosphate -> Dihydroxyacetone phosphate  (cytosol)
   Genes: tpiA_TPIAR

82. PCKA
   Oxaloacetate + Adenosine triphosphate -> Phosphoenolpyruvate + Carbon dioxide + Adenosine diphosphate  (cytosol)
   Genes: pck_PCKA

83. ENOR_rev
   Phosphoenolpyruvate -> 2-Phosphoglycerate  (cytosol)
   Genes: eno_ENOR

84. ENOR
   2-Phosphoglycerate -> Phosphoenolpyruvate  (cytosol)
   Genes: eno_ENOR

85. PYKA
   Phosphoenolpyruvate + Adenosine diphosphate -> Pyruvate + Adenosine triphosphate  (cytosol)
   Genes: pykA_PYKA

86. ACEE
   Pyruvate + Coenzyme A + Nicotinamide adenine dinucleotide -> Nicotinamide adenine dinucleotide reduced + Carbon dioxide + Acetyl-CoA  (cytosol)
   Genes: aceE, aceF, lpdA_ACEE

87. PFLA
   Pyruvate + Coenzyme A -> Acetyl-CoA + Formate  (cytosol)
   Genes: pflA, pflB_PFLA

88. PFLC
   Pyruvate + Coenzyme A -> Acetyl-CoA + Formate  (cytosol)
   Genes: pflC, pflD_PFLC

89. PPSA
   Pyruvate + Adenosine triphosphate -> Phosphoenolpyruvate + Adenosine monophosphate + Phosphate (inorganic) + Intracellular H+  (cytosol)
   Genes: ppsA_PPSA

90. PYKF
   Phosphoenolpyruvate + Adenosine diphosphate -> Pyruvate + Adenosine triphosphate  (cytosol)
   Genes: pykF_PYKF

91. GPMAR_rev
   2-Phosphoglycerate -> 3-Phosphoglycerate  (cytosol)
   Genes: gpmA_GPMAR

92. GPMAR
   3-Phosphoglycerate -> 2-Phosphoglycerate  (cytosol)
   Genes: gpmA_GPMAR

93. GPMBR_rev
   2-Phosphoglycerate -> 3-Phosphoglycerate  (cytosol)
   Genes: gpmA_GPMBR

94. GPMBR
   3-Phosphoglycerate -> 2-Phosphoglycerate  (cytosol)
   Genes: gpmA_GPMBR

95. PGKR_rev
   3-Phosphoglycerate + Adenosine triphosphate -> 1,3-bis-Phosphoglycerate + Adenosine diphosphate  (cytosol)
   Genes: pgk_PGKR

96. PGKR
   1,3-bis-Phosphoglycerate + Adenosine diphosphate -> 3-Phosphoglycerate + Adenosine triphosphate  (cytosol)
   Genes: pgk_PGKR

97. SFCA
   Malate + Nicotinamide adenine dinucleotide -> Carbon dioxide + Nicotinamide adenine dinucleotide reduced + Pyruvate  (cytosol)
   Genes: maeA_SFCA

98. GPSAR
   Glycerol 3-phosphate + Nicotinamide adenine dinucleotide phosphate -> Dihydroxyacetone phosphate + Dihydronicotinamide adenine dinucleotide phosphate reduced  (cytosol)
   Genes: gpsA_GPSAR

99. DLD2
   D-Lactate + Ubiquinone -> Pyruvate + Ubiquinol  (cytosol)
   Genes: dld_DLD2

100. NDH
   Nicotinamide adenine dinucleotide reduced + Ubiquinone -> Nicotinamide adenine dinucleotide + Ubiquinol  (cytosol)
   Genes: ndh_NDH

101. RBSK
   Ribose + Adenosine triphosphate -> Ribose 5-phosphate + Adenosine diphosphate  (cytosol)
   Genes: rbsK_RBSK

102. SDHA2
   Flavin adenine dinucleotide reduced + Ubiquinone -> Flavin adenine dinucleotide + Ubiquinol  (cytosol)
   Genes: sdhA, sdhB, sdhC, sdhD_SDHA2

103. SDHA2_rev
   Flavin adenine dinucleotide + Ubiquinol -> Flavin adenine dinucleotide reduced + Ubiquinone  (cytosol)
   Genes: sdhA, sdhB, sdhC, sdhD_SDHA2

104. Maintenance
   Adenosine triphosphate -> Adenosine diphosphate + Phosphate (inorganic)  (cytosol)

105. T_ACEA
   434 amino acid + 1302 Adenosine triphosphate -> Isocitrate lyase + 434 Adenosine monophosphate + 434 Pyrophosphate + 868 Adenosine diphosphate + 868 Phosphate (inorganic)  (cytosol)
   Genes: rplA, rplB, rplC, rplD, rplE, rplF, rplI, rplJ, rplK, rplL, rplM, rplN, rplO, rplP, rplQ, rplR, rplS, rplT, rplU, rplV, rplW, rplX, rplY, rpmA, rpmB, rpmC, rpmD, rpmE, rpmF, rpmG, rpmH, rpmI, rpmJ, rpsA, rpsB, rpsC, rpsD, rpsE, rpsF, rpsG, rpsH, rpsI, rpsJ, rpsK, rpsL, rpsM, rpsN, rpsO, rpsP, rpsQ, rpsR, rpsS, rpsT, rpsU_R

106. T_ACEB
   533 amino acid + 1599 Adenosine triphosphate -> Malate synthase A + 533 Adenosine monophosphate + 533 Pyrophosphate + 1066 Adenosine diphosphate + 1066 Phosphate (inorganic)  (cytosol)
   Genes: rplA, rplB, rplC, rplD, rplE, rplF, rplI, rplJ, rplK, rplL, rplM, rplN, rplO, rplP, rplQ, rplR, rplS, rplT, rplU, rplV, rplW, rplX, rplY, rpmA, rpmB, rpmC, rpmD, rpmE, rpmF, rpmG, rpmH, rpmI, rpmJ, rpsA, rpsB, rpsC, rpsD, rpsE, rpsF, rpsG, rpsH, rpsI, rpsJ, rpsK, rpsL, rpsM, rpsN, rpsO, rpsP, rpsQ, rpsR, rpsS, rpsT, rpsU_R

107. T_ACEE
   1991 amino acid + 5973 Adenosine triphosphate -> Pyruvate dehydrogenase + 1991 Adenosine monophosphate + 1991 Pyrophosphate + 3982 Adenosine diphosphate + 3982 Phosphate (inorganic)  (cytosol)
   Genes: rplA, rplB, rplC, rplD, rplE, rplF, rplI, rplJ, rplK, rplL, rplM, rplN, rplO, rplP, rplQ, rplR, rplS, rplT, rplU, rplV, rplW, rplX, rplY, rpmA, rpmB, rpmC, rpmD, rpmE, rpmF, rpmG, rpmH, rpmI, rpmJ, rpsA, rpsB, rpsC, rpsD, rpsE, rpsF, rpsG, rpsH, rpsI, rpsJ, rpsK, rpsL, rpsM, rpsN, rpsO, rpsP, rpsQ, rpsR, rpsS, rpsT, rpsU_R

108. T_ACKAR
   400 amino acid + 1200 Adenosine triphosphate -> Acetate kinase A + 400 Adenosine monophosphate + 400 Pyrophosphate + 800 Adenosine diphosphate + 800 Phosphate (inorganic)  (cytosol)
   Genes: rplA, rplB, rplC, rplD, rplE, rplF, rplI, rplJ, rplK, rplL, rplM, rplN, rplO, rplP, rplQ, rplR, rplS, rplT, rplU, rplV, rplW, rplX, rplY, rpmA, rpmB, rpmC, rpmD, rpmE, rpmF, rpmG, rpmH, rpmI, rpmJ, rpsA, rpsB, rpsC, rpsD, rpsE, rpsF, rpsG, rpsH, rpsI, rpsJ, rpsK, rpsL, rpsM, rpsN, rpsO, rpsP, rpsQ, rpsR, rpsS, rpsT, rpsU_R

109. T_ACNAR
   891 amino acid + 2673 Adenosine triphosphate -> Aconitase A + 891 Adenosine monophosphate + 891 Pyrophosphate + 1782 Adenosine diphosphate + 1782 Phosphate (inorganic)  (cytosol)
   Genes: rplA, rplB, rplC, rplD, rplE, rplF, rplI, rplJ, rplK, rplL, rplM, rplN, rplO, rplP, rplQ, rplR, rplS, rplT, rplU, rplV, rplW, rplX, rplY, rpmA, rpmB, rpmC, rpmD, rpmE, rpmF, rpmG, rpmH, rpmI, rpmJ, rpsA, rpsB, rpsC, rpsD, rpsE, rpsF, rpsG, rpsH, rpsI, rpsJ, rpsK, rpsL, rpsM, rpsN, rpsO, rpsP, rpsQ, rpsR, rpsS, rpsT, rpsU_R

110. T_ACNBR
   865 amino acid + 2595 Adenosine triphosphate -> Aconitase B + 865 Adenosine monophosphate + 865 Pyrophosphate + 1730 Adenosine diphosphate + 1730 Phosphate (inorganic)  (cytosol)
   Genes: rplA, rplB, rplC, rplD, rplE, rplF, rplI, rplJ, rplK, rplL, rplM, rplN, rplO, rplP, rplQ, rplR, rplS, rplT, rplU, rplV, rplW, rplX, rplY, rpmA, rpmB, rpmC, rpmD, rpmE, rpmF, rpmG, rpmH, rpmI, rpmJ, rpsA, rpsB, rpsC, rpsD, rpsE, rpsF, rpsG, rpsH, rpsI, rpsJ, rpsK, rpsL, rpsM, rpsN, rpsO, rpsP, rpsQ, rpsR, rpsS, rpsT, rpsU_R

111. T_ACS
   652 amino acid + 1956 Adenosine triphosphate -> Acetyl-CoA synthetase + 652 Adenosine monophosphate + 652 Pyrophosphate + 1304 Adenosine diphosphate + 1304 Phosphate (inorganic)  (cytosol)
   Genes: rplA, rplB, rplC, rplD, rplE, rplF, rplI, rplJ, rplK, rplL, rplM, rplN, rplO, rplP, rplQ, rplR, rplS, rplT, rplU, rplV, rplW, rplX, rplY, rpmA, rpmB, rpmC, rpmD, rpmE, rpmF, rpmG, rpmH, rpmI, rpmJ, rpsA, rpsB, rpsC, rpsD, rpsE, rpsF, rpsG, rpsH, rpsI, rpsJ, rpsK, rpsL, rpsM, rpsN, rpsO, rpsP, rpsQ, rpsR, rpsS, rpsT, rpsU_R

112. T_ADHER
   891 amino acid + 2673 Adenosine triphosphate -> Acetaldehyde dehydrogenase + 891 Adenosine monophosphate + 891 Pyrophosphate + 1782 Adenosine diphosphate + 1782 Phosphate (inorganic)  (cytosol)
   Genes: rplA, rplB, rplC, rplD, rplE, rplF, rplI, rplJ, rplK, rplL, rplM, rplN, rplO, rplP, rplQ, rplR, rplS, rplT, rplU, rplV, rplW, rplX, rplY, rpmA, rpmB, rpmC, rpmD, rpmE, rpmF, rpmG, rpmH, rpmI, rpmJ, rpsA, rpsB, rpsC, rpsD, rpsE, rpsF, rpsG, rpsH, rpsI, rpsJ, rpsK, rpsL, rpsM, rpsN, rpsO, rpsP, rpsQ, rpsR, rpsS, rpsT, rpsU_R

113. T_ADK
   214 amino acid + 642 Adenosine triphosphate -> Adenylate kinase + 214 Adenosine monophosphate + 214 Pyrophosphate + 428 Adenosine diphosphate + 428 Phosphate (inorganic)  (cytosol)
   Genes: rplA, rplB, rplC, rplD, rplE, rplF, rplI, rplJ, rplK, rplL, rplM, rplN, rplO, rplP, rplQ, rplR, rplS, rplT, rplU, rplV, rplW, rplX, rplY, rpmA, rpmB, rpmC, rpmD, rpmE, rpmF, rpmG, rpmH, rpmI, rpmJ, rpsA, rpsB, rpsC, rpsD, rpsE, rpsF, rpsG, rpsH, rpsI, rpsJ, rpsK, rpsL, rpsM, rpsN, rpsO, rpsP, rpsQ, rpsR, rpsS, rpsT, rpsU_R

114. T_ATPAR
   2208 amino acid + 6624 Adenosine triphosphate -> F0F1-ATPase + 2208 Adenosine monophosphate + 2208 Pyrophosphate + 4416 Adenosine diphosphate + 4416 Phosphate (inorganic)  (cytosol)
   Genes: rplA, rplB, rplC, rplD, rplE, rplF, rplI, rplJ, rplK, rplL, rplM, rplN, rplO, rplP, rplQ, rplR, rplS, rplT, rplU, rplV, rplW, rplX, rplY, rpmA, rpmB, rpmC, rpmD, rpmE, rpmF, rpmG, rpmH, rpmI, rpmJ, rpsA, rpsB, rpsC, rpsD, rpsE, rpsF, rpsG, rpsH, rpsI, rpsJ, rpsK, rpsL, rpsM, rpsN, rpsO, rpsP, rpsQ, rpsR, rpsS, rpsT, rpsU_R

115. T_CYDA
   901 amino acid + 2703 Adenosine triphosphate -> Cytochrome oxidase bd + 901 Adenosine monophosphate + 901 Pyrophosphate + 1802 Adenosine diphosphate + 1802 Phosphate (inorganic)  (cytosol)
   Genes: rplA, rplB, rplC, rplD, rplE, rplF, rplI, rplJ, rplK, rplL, rplM, rplN, rplO, rplP, rplQ, rplR, rplS, rplT, rplU, rplV, rplW, rplX, rplY, rpmA, rpmB, rpmC, rpmD, rpmE, rpmF, rpmG, rpmH, rpmI, rpmJ, rpsA, rpsB, rpsC, rpsD, rpsE, rpsF, rpsG, rpsH, rpsI, rpsJ, rpsK, rpsL, rpsM, rpsN, rpsO, rpsP, rpsQ, rpsR, rpsS, rpsT, rpsU_R

116. T_CYOA
   1291 amino acid + 3873 Adenosine triphosphate -> Cytochrome oxidase bo3 + 1291 Adenosine monophosphate + 1291 Pyrophosphate + 2582 Adenosine diphosphate + 2582 Phosphate (inorganic)  (cytosol)
   Genes: rplA, rplB, rplC, rplD, rplE, rplF, rplI, rplJ, rplK, rplL, rplM, rplN, rplO, rplP, rplQ, rplR, rplS, rplT, rplU, rplV, rplW, rplX, rplY, rpmA, rpmB, rpmC, rpmD, rpmE, rpmF, rpmG, rpmH, rpmI, rpmJ, rpsA, rpsB, rpsC, rpsD, rpsE, rpsF, rpsG, rpsH, rpsI, rpsJ, rpsK, rpsL, rpsM, rpsN, rpsO, rpsP, rpsQ, rpsR, rpsS, rpsT, rpsU_R

117. T_DLD1R
   571 amino acid + 1713 Adenosine triphosphate -> D-Lactate dehydrogenase 1 + 571 Adenosine monophosphate + 571 Pyrophosphate + 1142 Adenosine diphosphate + 1142 Phosphate (inorganic)  (cytosol)
   Genes: rplA, rplB, rplC, rplD, rplE, rplF, rplI, rplJ, rplK, rplL, rplM, rplN, rplO, rplP, rplQ, rplR, rplS, rplT, rplU, rplV, rplW, rplX, rplY, rpmA, rpmB, rpmC, rpmD, rpmE, rpmF, rpmG, rpmH, rpmI, rpmJ, rpsA, rpsB, rpsC, rpsD, rpsE, rpsF, rpsG, rpsH, rpsI, rpsJ, rpsK, rpsL, rpsM, rpsN, rpsO, rpsP, rpsQ, rpsR, rpsS, rpsT, rpsU_R

118. T_DLD2
   571 amino acid + 1713 Adenosine triphosphate -> D-Lactate dehydrogenase (cyctochrome) + 571 Adenosine monophosphate + 571 Pyrophosphate + 1142 Adenosine diphosphate + 1142 Phosphate (inorganic)  (cytosol)
   Genes: rplA, rplB, rplC, rplD, rplE, rplF, rplI, rplJ, rplK, rplL, rplM, rplN, rplO, rplP, rplQ, rplR, rplS, rplT, rplU, rplV, rplW, rplX, rplY, rpmA, rpmB, rpmC, rpmD, rpmE, rpmF, rpmG, rpmH, rpmI, rpmJ, rpsA, rpsB, rpsC, rpsD, rpsE, rpsF, rpsG, rpsH, rpsI, rpsJ, rpsK, rpsL, rpsM, rpsN, rpsO, rpsP, rpsQ, rpsR, rpsS, rpsT, rpsU_R

119. T_ENOR
   432 amino acid + 1296 Adenosine triphosphate -> Enolase + 432 Adenosine monophosphate + 432 Pyrophosphate + 864 Adenosine diphosphate + 864 Phosphate (inorganic)  (cytosol)
   Genes: rplA, rplB, rplC, rplD, rplE, rplF, rplI, rplJ, rplK, rplL, rplM, rplN, rplO, rplP, rplQ, rplR, rplS, rplT, rplU, rplV, rplW, rplX, rplY, rpmA, rpmB, rpmC, rpmD, rpmE, rpmF, rpmG, rpmH, rpmI, rpmJ, rpsA, rpsB, rpsC, rpsD, rpsE, rpsF, rpsG, rpsH, rpsI, rpsJ, rpsK, rpsL, rpsM, rpsN, rpsO, rpsP, rpsQ, rpsR, rpsS, rpsT, rpsU_R

120. T_FBAR
   359 amino acid + 1077 Adenosine triphosphate -> Fructose-1,6-bisphosphatate aldolase + 359 Adenosine monophosphate + 359 Pyrophosphate + 718 Adenosine diphosphate + 718 Phosphate (inorganic)  (cytosol)
   Genes: rplA, rplB, rplC, rplD, rplE, rplF, rplI, rplJ, rplK, rplL, rplM, rplN, rplO, rplP, rplQ, rplR, rplS, rplT, rplU, rplV, rplW, rplX, rplY, rpmA, rpmB, rpmC, rpmD, rpmE, rpmF, rpmG, rpmH, rpmI, rpmJ, rpsA, rpsB, rpsC, rpsD, rpsE, rpsF, rpsG, rpsH, rpsI, rpsJ, rpsK, rpsL, rpsM, rpsN, rpsO, rpsP, rpsQ, rpsR, rpsS, rpsT, rpsU_R

121. T_FBP
   332 amino acid + 996 Adenosine triphosphate -> Fructose-1,6-bisphosphatase + 332 Adenosine monophosphate + 332 Pyrophosphate + 664 Adenosine diphosphate + 664 Phosphate (inorganic)  (cytosol)
   Genes: rplA, rplB, rplC, rplD, rplE, rplF, rplI, rplJ, rplK, rplL, rplM, rplN, rplO, rplP, rplQ, rplR, rplS, rplT, rplU, rplV, rplW, rplX, rplY, rpmA, rpmB, rpmC, rpmD, rpmE, rpmF, rpmG, rpmH, rpmI, rpmJ, rpsA, rpsB, rpsC, rpsD, rpsE, rpsF, rpsG, rpsH, rpsI, rpsJ, rpsK, rpsL, rpsM, rpsN, rpsO, rpsP, rpsQ, rpsR, rpsS, rpsT, rpsU_R

122. T_FDNG
   1526 amino acid + 4578 Adenosine triphosphate -> Formate dehydrogenase-N + 1526 Adenosine monophosphate + 1526 Pyrophosphate + 3052 Adenosine diphosphate + 3052 Phosphate (inorganic)  (cytosol)
   Genes: rplA, rplB, rplC, rplD, rplE, rplF, rplI, rplJ, rplK, rplL, rplM, rplN, rplO, rplP, rplQ, rplR, rplS, rplT, rplU, rplV, rplW, rplX, rplY, rpmA, rpmB, rpmC, rpmD, rpmE, rpmF, rpmG, rpmH, rpmI, rpmJ, rpsA, rpsB, rpsC, rpsD, rpsE, rpsF, rpsG, rpsH, rpsI, rpsJ, rpsK, rpsL, rpsM, rpsN, rpsO, rpsP, rpsQ, rpsR, rpsS, rpsT, rpsU_R

123. T_FDOH
   1527 amino acid + 4581 Adenosine triphosphate -> Formate dehydrogenase-O + 1527 Adenosine monophosphate + 1527 Pyrophosphate + 3054 Adenosine diphosphate + 3054 Phosphate (inorganic)  (cytosol)
   Genes: rplA, rplB, rplC, rplD, rplE, rplF, rplI, rplJ, rplK, rplL, rplM, rplN, rplO, rplP, rplQ, rplR, rplS, rplT, rplU, rplV, rplW, rplX, rplY, rpmA, rpmB, rpmC, rpmD, rpmE, rpmF, rpmG, rpmH, rpmI, rpmJ, rpsA, rpsB, rpsC, rpsD, rpsE, rpsF, rpsG, rpsH, rpsI, rpsJ, rpsK, rpsL, rpsM, rpsN, rpsO, rpsP, rpsQ, rpsR, rpsS, rpsT, rpsU_R

124. T_FRDA
   1096 amino acid + 3288 Adenosine triphosphate -> Fumarate reductase + 1096 Adenosine monophosphate + 1096 Pyrophosphate + 2192 Adenosine diphosphate + 2192 Phosphate (inorganic)  (cytosol)
   Genes: rplA, rplB, rplC, rplD, rplE, rplF, rplI, rplJ, rplK, rplL, rplM, rplN, rplO, rplP, rplQ, rplR, rplS, rplT, rplU, rplV, rplW, rplX, rplY, rpmA, rpmB, rpmC, rpmD, rpmE, rpmF, rpmG, rpmH, rpmI, rpmJ, rpsA, rpsB, rpsC, rpsD, rpsE, rpsF, rpsG, rpsH, rpsI, rpsJ, rpsK, rpsL, rpsM, rpsN, rpsO, rpsP, rpsQ, rpsR, rpsS, rpsT, rpsU_R

125. T_FUMAR
   548 amino acid + 1644 Adenosine triphosphate -> Fumarase A + 548 Adenosine monophosphate + 548 Pyrophosphate + 1096 Adenosine diphosphate + 1096 Phosphate (inorganic)  (cytosol)
   Genes: rplA, rplB, rplC, rplD, rplE, rplF, rplI, rplJ, rplK, rplL, rplM, rplN, rplO, rplP, rplQ, rplR, rplS, rplT, rplU, rplV, rplW, rplX, rplY, rpmA, rpmB, rpmC, rpmD, rpmE, rpmF, rpmG, rpmH, rpmI, rpmJ, rpsA, rpsB, rpsC, rpsD, rpsE, rpsF, rpsG, rpsH, rpsI, rpsJ, rpsK, rpsL, rpsM, rpsN, rpsO, rpsP, rpsQ, rpsR, rpsS, rpsT, rpsU_R

126. T_FUMBR
   548 amino acid + 1644 Adenosine triphosphate -> Fumarase B + 548 Adenosine monophosphate + 548 Pyrophosphate + 1096 Adenosine diphosphate + 1096 Phosphate (inorganic)  (cytosol)
   Genes: rplA, rplB, rplC, rplD, rplE, rplF, rplI, rplJ, rplK, rplL, rplM, rplN, rplO, rplP, rplQ, rplR, rplS, rplT, rplU, rplV, rplW, rplX, rplY, rpmA, rpmB, rpmC, rpmD, rpmE, rpmF, rpmG, rpmH, rpmI, rpmJ, rpsA, rpsB, rpsC, rpsD, rpsE, rpsF, rpsG, rpsH, rpsI, rpsJ, rpsK, rpsL, rpsM, rpsN, rpsO, rpsP, rpsQ, rpsR, rpsS, rpsT, rpsU_R

127. T_FUMCR
   467 amino acid + 1401 Adenosine triphosphate -> Fumarase C + 467 Adenosine monophosphate + 467 Pyrophosphate + 934 Adenosine diphosphate + 934 Phosphate (inorganic)  (cytosol)
   Genes: rplA, rplB, rplC, rplD, rplE, rplF, rplI, rplJ, rplK, rplL, rplM, rplN, rplO, rplP, rplQ, rplR, rplS, rplT, rplU, rplV, rplW, rplX, rplY, rpmA, rpmB, rpmC, rpmD, rpmE, rpmF, rpmG, rpmH, rpmI, rpmJ, rpsA, rpsB, rpsC, rpsD, rpsE, rpsF, rpsG, rpsH, rpsI, rpsJ, rpsK, rpsL, rpsM, rpsN, rpsO, rpsP, rpsQ, rpsR, rpsS, rpsT, rpsU_R

128. T_GALER
   338 amino acid + 1014 Adenosine triphosphate -> UDP-glucose 4-epimerase + 338 Adenosine monophosphate + 338 Pyrophosphate + 676 Adenosine diphosphate + 676 Phosphate (inorganic)  (cytosol)
   Genes: rplA, rplB, rplC, rplD, rplE, rplF, rplI, rplJ, rplK, rplL, rplM, rplN, rplO, rplP, rplQ, rplR, rplS, rplT, rplU, rplV, rplW, rplX, rplY, rpmA, rpmB, rpmC, rpmD, rpmE, rpmF, rpmG, rpmH, rpmI, rpmJ, rpsA, rpsB, rpsC, rpsD, rpsE, rpsF, rpsG, rpsH, rpsI, rpsJ, rpsK, rpsL, rpsM, rpsN, rpsO, rpsP, rpsQ, rpsR, rpsS, rpsT, rpsU_R

129. T_GALKR
   382 amino acid + 1146 Adenosine triphosphate -> Galactokinase + 382 Adenosine monophosphate + 382 Pyrophosphate + 764 Adenosine diphosphate + 764 Phosphate (inorganic)  (cytosol)
   Genes: rplA, rplB, rplC, rplD, rplE, rplF, rplI, rplJ, rplK, rplL, rplM, rplN, rplO, rplP, rplQ, rplR, rplS, rplT, rplU, rplV, rplW, rplX, rplY, rpmA, rpmB, rpmC, rpmD, rpmE, rpmF, rpmG, rpmH, rpmI, rpmJ, rpsA, rpsB, rpsC, rpsD, rpsE, rpsF, rpsG, rpsH, rpsI, rpsJ, rpsK, rpsL, rpsM, rpsN, rpsO, rpsP, rpsQ, rpsR, rpsS, rpsT, rpsU_R

130. T_GALM1R
   346 amino acid + 1038 Adenosine triphosphate -> Aldose 1-epimerase (mutorotase) + 346 Adenosine monophosphate + 346 Pyrophosphate + 692 Adenosine diphosphate + 692 Phosphate (inorganic)  (cytosol)
   Genes: rplA, rplB, rplC, rplD, rplE, rplF, rplI, rplJ, rplK, rplL, rplM, rplN, rplO, rplP, rplQ, rplR, rplS, rplT, rplU, rplV, rplW, rplX, rplY, rpmA, rpmB, rpmC, rpmD, rpmE, rpmF, rpmG, rpmH, rpmI, rpmJ, rpsA, rpsB, rpsC, rpsD, rpsE, rpsF, rpsG, rpsH, rpsI, rpsJ, rpsK, rpsL, rpsM, rpsN, rpsO, rpsP, rpsQ, rpsR, rpsS, rpsT, rpsU_R

131. T_GALM2R
   346 amino acid + 1038 Adenosine triphosphate -> Aldose 1-epimerase (mutorotase) + 346 Adenosine monophosphate + 346 Pyrophosphate + 692 Adenosine diphosphate + 692 Phosphate (inorganic)  (cytosol)
   Genes: rplA, rplB, rplC, rplD, rplE, rplF, rplI, rplJ, rplK, rplL, rplM, rplN, rplO, rplP, rplQ, rplR, rplS, rplT, rplU, rplV, rplW, rplX, rplY, rpmA, rpmB, rpmC, rpmD, rpmE, rpmF, rpmG, rpmH, rpmI, rpmJ, rpsA, rpsB, rpsC, rpsD, rpsE, rpsF, rpsG, rpsH, rpsI, rpsJ, rpsK, rpsL, rpsM, rpsN, rpsO, rpsP, rpsQ, rpsR, rpsS, rpsT, rpsU_R

132. T_GALTR
   348 amino acid + 1044 Adenosine triphosphate -> Galactose-1-phosphate uridylyltransferase + 348 Adenosine monophosphate + 348 Pyrophosphate + 696 Adenosine diphosphate + 696 Phosphate (inorganic)  (cytosol)
   Genes: rplA, rplB, rplC, rplD, rplE, rplF, rplI, rplJ, rplK, rplL, rplM, rplN, rplO, rplP, rplQ, rplR, rplS, rplT, rplU, rplV, rplW, rplX, rplY, rpmA, rpmB, rpmC, rpmD, rpmE, rpmF, rpmG, rpmH, rpmI, rpmJ, rpsA, rpsB, rpsC, rpsD, rpsE, rpsF, rpsG, rpsH, rpsI, rpsJ, rpsK, rpsL, rpsM, rpsN, rpsO, rpsP, rpsQ, rpsR, rpsS, rpsT, rpsU_R

133. T_GALUR
   302 amino acid + 906 Adenosine triphosphate -> UDP-glucose-1-phosphate uridylyltransferase + 302 Adenosine monophosphate + 302 Pyrophosphate + 604 Adenosine diphosphate + 604 Phosphate (inorganic)  (cytosol)
   Genes: rplA, rplB, rplC, rplD, rplE, rplF, rplI, rplJ, rplK, rplL, rplM, rplN, rplO, rplP, rplQ, rplR, rplS, rplT, rplU, rplV, rplW, rplX, rplY, rpmA, rpmB, rpmC, rpmD, rpmE, rpmF, rpmG, rpmH, rpmI, rpmJ, rpsA, rpsB, rpsC, rpsD, rpsE, rpsF, rpsG, rpsH, rpsI, rpsJ, rpsK, rpsL, rpsM, rpsN, rpsO, rpsP, rpsQ, rpsR, rpsS, rpsT, rpsU_R

134. T_GAPAR
   331 amino acid + 993 Adenosine triphosphate -> Glyceraldehyde-3-phosphate dehydrogenase-A complex + 331 Adenosine monophosphate + 331 Pyrophosphate + 662 Adenosine diphosphate + 662 Phosphate (inorganic)  (cytosol)
   Genes: rplA, rplB, rplC, rplD, rplE, rplF, rplI, rplJ, rplK, rplL, rplM, rplN, rplO, rplP, rplQ, rplR, rplS, rplT, rplU, rplV, rplW, rplX, rplY, rpmA, rpmB, rpmC, rpmD, rpmE, rpmF, rpmG, rpmH, rpmI, rpmJ, rpsA, rpsB, rpsC, rpsD, rpsE, rpsF, rpsG, rpsH, rpsI, rpsJ, rpsK, rpsL, rpsM, rpsN, rpsO, rpsP, rpsQ, rpsR, rpsS, rpsT, rpsU_R

135. T_GLK
   321 amino acid + 963 Adenosine triphosphate -> Glucokinase + 321 Adenosine monophosphate + 321 Pyrophosphate + 642 Adenosine diphosphate + 642 Phosphate (inorganic)  (cytosol)
   Genes: rplA, rplB, rplC, rplD, rplE, rplF, rplI, rplJ, rplK, rplL, rplM, rplN, rplO, rplP, rplQ, rplR, rplS, rplT, rplU, rplV, rplW, rplX, rplY, rpmA, rpmB, rpmC, rpmD, rpmE, rpmF, rpmG, rpmH, rpmI, rpmJ, rpsA, rpsB, rpsC, rpsD, rpsE, rpsF, rpsG, rpsH, rpsI, rpsJ, rpsK, rpsL, rpsM, rpsN, rpsO, rpsP, rpsQ, rpsR, rpsS, rpsT, rpsU_R

136. T_GLPA
   1357 amino acid + 4071 Adenosine triphosphate -> Glycerol-3-phosphate dehydrogenase (anaerobic) + 1357 Adenosine monophosphate + 1357 Pyrophosphate + 2714 Adenosine diphosphate + 2714 Phosphate (inorganic)  (cytosol)
   Genes: rplA, rplB, rplC, rplD, rplE, rplF, rplI, rplJ, rplK, rplL, rplM, rplN, rplO, rplP, rplQ, rplR, rplS, rplT, rplU, rplV, rplW, rplX, rplY, rpmA, rpmB, rpmC, rpmD, rpmE, rpmF, rpmG, rpmH, rpmI, rpmJ, rpsA, rpsB, rpsC, rpsD, rpsE, rpsF, rpsG, rpsH, rpsI, rpsJ, rpsK, rpsL, rpsM, rpsN, rpsO, rpsP, rpsQ, rpsR, rpsS, rpsT, rpsU_R

137. T_GLPD
   501 amino acid + 1503 Adenosine triphosphate -> Glycerol-3-phosphate dehydrogenase (aerobic) + 501 Adenosine monophosphate + 501 Pyrophosphate + 1002 Adenosine diphosphate + 1002 Phosphate (inorganic)  (cytosol)
   Genes: rplA, rplB, rplC, rplD, rplE, rplF, rplI, rplJ, rplK, rplL, rplM, rplN, rplO, rplP, rplQ, rplR, rplS, rplT, rplU, rplV, rplW, rplX, rplY, rpmA, rpmB, rpmC, rpmD, rpmE, rpmF, rpmG, rpmH, rpmI, rpmJ, rpsA, rpsB, rpsC, rpsD, rpsE, rpsF, rpsG, rpsH, rpsI, rpsJ, rpsK, rpsL, rpsM, rpsN, rpsO, rpsP, rpsQ, rpsR, rpsS, rpsT, rpsU_R

138. T_GLPK
   502 amino acid + 1506 Adenosine triphosphate -> Glycerol kinase + 502 Adenosine monophosphate + 502 Pyrophosphate + 1004 Adenosine diphosphate + 1004 Phosphate (inorganic)  (cytosol)
   Genes: rplA, rplB, rplC, rplD, rplE, rplF, rplI, rplJ, rplK, rplL, rplM, rplN, rplO, rplP, rplQ, rplR, rplS, rplT, rplU, rplV, rplW, rplX, rplY, rpmA, rpmB, rpmC, rpmD, rpmE, rpmF, rpmG, rpmH, rpmI, rpmJ, rpsA, rpsB, rpsC, rpsD, rpsE, rpsF, rpsG, rpsH, rpsI, rpsJ, rpsK, rpsL, rpsM, rpsN, rpsO, rpsP, rpsQ, rpsR, rpsS, rpsT, rpsU_R

139. T_GLTA
   427 amino acid + 1281 Adenosine triphosphate -> Citrate synthase + 427 Adenosine monophosphate + 427 Pyrophosphate + 854 Adenosine diphosphate + 854 Phosphate (inorganic)  (cytosol)
   Genes: rplA, rplB, rplC, rplD, rplE, rplF, rplI, rplJ, rplK, rplL, rplM, rplN, rplO, rplP, rplQ, rplR, rplS, rplT, rplU, rplV, rplW, rplX, rplY, rpmA, rpmB, rpmC, rpmD, rpmE, rpmF, rpmG, rpmH, rpmI, rpmJ, rpsA, rpsB, rpsC, rpsD, rpsE, rpsF, rpsG, rpsH, rpsI, rpsJ, rpsK, rpsL, rpsM, rpsN, rpsO, rpsP, rpsQ, rpsR, rpsS, rpsT, rpsU_R

140. T_GND
   468 amino acid + 1404 Adenosine triphosphate -> 6-Phosphogluconate dehydrogenase (decarboxylating) + 468 Adenosine monophosphate + 468 Pyrophosphate + 936 Adenosine diphosphate + 936 Phosphate (inorganic)  (cytosol)
   Genes: rplA, rplB, rplC, rplD, rplE, rplF, rplI, rplJ, rplK, rplL, rplM, rplN, rplO, rplP, rplQ, rplR, rplS, rplT, rplU, rplV, rplW, rplX, rplY, rpmA, rpmB, rpmC, rpmD, rpmE, rpmF, rpmG, rpmH, rpmI, rpmJ, rpsA, rpsB, rpsC, rpsD, rpsE, rpsF, rpsG, rpsH, rpsI, rpsJ, rpsK, rpsL, rpsM, rpsN, rpsO, rpsP, rpsQ, rpsR, rpsS, rpsT, rpsU_R

141. T_GPMAR
   250 amino acid + 750 Adenosine triphosphate -> Phosphoglycerate mutase 1 + 250 Adenosine monophosphate + 250 Pyrophosphate + 500 Adenosine diphosphate + 500 Phosphate (inorganic)  (cytosol)
   Genes: rplA, rplB, rplC, rplD, rplE, rplF, rplI, rplJ, rplK, rplL, rplM, rplN, rplO, rplP, rplQ, rplR, rplS, rplT, rplU, rplV, rplW, rplX, rplY, rpmA, rpmB, rpmC, rpmD, rpmE, rpmF, rpmG, rpmH, rpmI, rpmJ, rpsA, rpsB, rpsC, rpsD, rpsE, rpsF, rpsG, rpsH, rpsI, rpsJ, rpsK, rpsL, rpsM, rpsN, rpsO, rpsP, rpsQ, rpsR, rpsS, rpsT, rpsU_R

142. T_GPMBR
   250 amino acid + 750 Adenosine triphosphate -> Phosphoglycerate mutase 2 + 250 Adenosine monophosphate + 250 Pyrophosphate + 500 Adenosine diphosphate + 500 Phosphate (inorganic)  (cytosol)
   Genes: rplA, rplB, rplC, rplD, rplE, rplF, rplI, rplJ, rplK, rplL, rplM, rplN, rplO, rplP, rplQ, rplR, rplS, rplT, rplU, rplV, rplW, rplX, rplY, rpmA, rpmB, rpmC, rpmD, rpmE, rpmF, rpmG, rpmH, rpmI, rpmJ, rpsA, rpsB, rpsC, rpsD, rpsE, rpsF, rpsG, rpsH, rpsI, rpsJ, rpsK, rpsL, rpsM, rpsN, rpsO, rpsP, rpsQ, rpsR, rpsS, rpsT, rpsU_R

143. T_GPSAR
   339 amino acid + 1017 Adenosine triphosphate -> Glycerol-3-phosphate-dehydrogenase-[NAD(P)+] + 339 Adenosine monophosphate + 339 Pyrophosphate + 678 Adenosine diphosphate + 678 Phosphate (inorganic)  (cytosol)
   Genes: rplA, rplB, rplC, rplD, rplE, rplF, rplI, rplJ, rplK, rplL, rplM, rplN, rplO, rplP, rplQ, rplR, rplS, rplT, rplU, rplV, rplW, rplX, rplY, rpmA, rpmB, rpmC, rpmD, rpmE, rpmF, rpmG, rpmH, rpmI, rpmJ, rpsA, rpsB, rpsC, rpsD, rpsE, rpsF, rpsG, rpsH, rpsI, rpsJ, rpsK, rpsL, rpsM, rpsN, rpsO, rpsP, rpsQ, rpsR, rpsS, rpsT, rpsU_R

144. T_ICDAR
   416 amino acid + 1248 Adenosine triphosphate -> Isocitrate dehydrogenase + 416 Adenosine monophosphate + 416 Pyrophosphate + 832 Adenosine diphosphate + 832 Phosphate (inorganic)  (cytosol)
   Genes: rplA, rplB, rplC, rplD, rplE, rplF, rplI, rplJ, rplK, rplL, rplM, rplN, rplO, rplP, rplQ, rplR, rplS, rplT, rplU, rplV, rplW, rplX, rplY, rpmA, rpmB, rpmC, rpmD, rpmE, rpmF, rpmG, rpmH, rpmI, rpmJ, rpsA, rpsB, rpsC, rpsD, rpsE, rpsF, rpsG, rpsH, rpsI, rpsJ, rpsK, rpsL, rpsM, rpsN, rpsO, rpsP, rpsQ, rpsR, rpsS, rpsT, rpsU_R

145. T_LACZ
   1024 amino acid + 3072 Adenosine triphosphate -> Beta-galactosidase (LACTase) + 1024 Adenosine monophosphate + 1024 Pyrophosphate + 2048 Adenosine diphosphate + 2048 Phosphate (inorganic)  (cytosol)
   Genes: rplA, rplB, rplC, rplD, rplE, rplF, rplI, rplJ, rplK, rplL, rplM, rplN, rplO, rplP, rplQ, rplR, rplS, rplT, rplU, rplV, rplW, rplX, rplY, rpmA, rpmB, rpmC, rpmD, rpmE, rpmF, rpmG, rpmH, rpmI, rpmJ, rpsA, rpsB, rpsC, rpsD, rpsE, rpsF, rpsG, rpsH, rpsI, rpsJ, rpsK, rpsL, rpsM, rpsN, rpsO, rpsP, rpsQ, rpsR, rpsS, rpsT, rpsU_R

146. T_MAEB
   759 amino acid + 2277 Adenosine triphosphate -> Malic enzyme (NADP) + 759 Adenosine monophosphate + 759 Pyrophosphate + 1518 Adenosine diphosphate + 1518 Phosphate (inorganic)  (cytosol)
   Genes: rplA, rplB, rplC, rplD, rplE, rplF, rplI, rplJ, rplK, rplL, rplM, rplN, rplO, rplP, rplQ, rplR, rplS, rplT, rplU, rplV, rplW, rplX, rplY, rpmA, rpmB, rpmC, rpmD, rpmE, rpmF, rpmG, rpmH, rpmI, rpmJ, rpsA, rpsB, rpsC, rpsD, rpsE, rpsF, rpsG, rpsH, rpsI, rpsJ, rpsK, rpsL, rpsM, rpsN, rpsO, rpsP, rpsQ, rpsR, rpsS, rpsT, rpsU_R